1357994.3 (emmamglass/Bacterial_Pathogens_GENRE_Database): Transport
Organism: Campylobacter jejuni subsp. jejuni 00-2425
38 reactions.
The model file names no subsystems; reactions are grouped by the subsystem or pathway that their identifiers have in BiGG, VMH, KEGG or MetaCyc, so a group may be only a fragment of its pathway.

reaction | equation | compartment | EC | gene rule | PMID
rxn13096_c: Mitochondrial thiamine pyrophosphate carrier 1 | TPP [extracellular] <-> TPP [cytosol] | several | - | - | -
rxn05618_c: manganese transport in via proton symport | Mn2+ [extracellular] + H+ [extracellular] <-> Mn2+ [cytosol] + H+ [cytosol] | several | 2.A.55.-.- | - | -
rxn05514_c: calcium transport in/out via proton antiporter | Ca2+ [extracellular] + H+ [extracellular] <-> Ca2+ [cytosol] + H+ [cytosol] | several | 2.A.19.-.- | - | -
rxn31585_c: Light_rxn_2 | 3 Phosphate [extracellular] + 3 ADP [cytosol] + 14 H+ [extracellular] <-> 3 H2O [cytosol] + 3 ATP [cytosol] + 11 H+ [cytosol] | several | - | - | -
rxn08921_c: magnesium (Mg+2) transport in/out via proton antiport (periplasm) | 2 H+ [extracellular] + Mg [extracellular] <-> 2 H+ [cytosol] + Mg [cytosol] | several | - | - | -
rxn08562_c: glycerophoglycerol transport via diffusion (extracellular to periplasm) | Glycerophosphoglycerol [extracellular] <-> Glycerophosphoglycerol [cytosol] | several | - | - | -
rxn10604_c: sulfate transport exchange via proton symport | Sulfite [extracellular] + H+ [extracellular] <-> H+ [cytosol] + Sulfite [cytosol] | several | - | - | -
rxn13679_c: Co(III) Reductase: S. oneidensis | methymenaquinol 7 [extracellular] + 2 Co3+ [extracellular] <-> methylmenaquinone 7 [cytosol] + 2 H+ [cytosol] + 2 Co2+ [cytosol] | several | - | - | -
rxn05166_c: Rxnbwi-115367.Ce | Co2+ [extracellular] + H2O [extracellular] + ATP [cytosol] <-> ADP [cytosol] + Phosphate [cytosol] + H+ [cytosol] + Co2+ [cytosol] | several | - | - | -
rxn13746_c: Sulfite Reductase (methylmenaquinone) | Sulfite [extracellular] + 3 methymenaquinol 7 [extracellular] <-> 3 H2O [cytosol] + H2S [cytosol] + 3 methylmenaquinone 7 [cytosol] | several | - | - | -
rxn45866_c: ADP:ATP exchange | Phosphate [extracellular] <-> ATP [cytosol] + ADP [cytosol] + Phosphate [cytosol] | several | - | - | -
rxn44825_c: Cotransport of L-histidine and H+ | 2 H+ [extracellular] + 2 L-Histidine [extracellular] <-> 2 H+ [cytosol] + 2 L-Histidine [cytosol] | several | - | - | -
rxn11327_c: rxn11327 | Histidine [extracellular] + H+ [extracellular] <-> H+ [cytosol] + L-Histidine [cytosol] | several | - | - | -
rxn31584_c: Light_rxn_1 | 2 NADPH [cytosol] + O2 [cytosol] + 14 H+ [cytosol] -> 2 H2O [extracellular] + 2 NADP [cytosol] + 12 H+ [extracellular] | several | - | - | -
rxn41398_c: electrogenic potassium:proton antiport | 2 H+ [extracellular] + K+ [extracellular] <-> 2 H+ [cytosol] + K+ [cytosol] | several | - | - | -
rxn34460_c: Nadh Transport, Glyoxysome | H+ [extracellular] <-> NADH [cytosol] + H+ [cytosol] | several | - | - | -
rxn13121_c: Transport of dethiobiotin, mitochondrial | Dethiobiotin [extracellular] <-> Dethiobiotin [cytosol] | several | - | - | -
rxn08233_c: Chloride/Proton Antiport | 2 Cl- [extracellular] + H+ [extracellular] <-> H+ [cytosol] + 2 Cl- [cytosol] | several | - | - | -
rxn05179_c: Nonpolar-Amino-Acid-Transporting Atpase | L-Isoleucine [extracellular] + H2O [extracellular] + ATP [cytosol] -> ADP [cytosol] + Phosphate [cytosol] + H+ [cytosol] + L-Isoleucine [cytosol] | several | 3.6.3.22 | - | -
rxn34424_c: Ferric Iron Updtake (Oxidizing), Plasma Membrane | O2 [extracellular] + 4 H+ [extracellular] + 4 Fe2+ [extracellular] <-> 2 H2O [cytosol] + 4 fe3 [cytosol] | several | - | - | -
rxn47471_c: Cotransport of L-methionine and H+ | 2 L-Methionine [extracellular] + 2 H+ [extracellular] <-> 2 L-Methionine [cytosol] + 2 H+ [cytosol] | several | - | - | -
rxn05245_c: Trans-Rxnbwi-115362.Ce.Maizeexp.Val_Val | L-Valine [extracellular] <-> L-Valine [cytosol] | several | - | - | -
rxn05305_c: L-Lysine Transport Out Via Proton Antiport Reversible | L-Lysine [extracellular] + H+ [extracellular] <-> L-Lysine [cytosol] + H+ [cytosol] | several | - | - | -
rxn05508_c: Trans-Rxnbwi-115637.Ce.Maizeexp.Asn_Asn | H+ [extracellular] + L-Asparagine [extracellular] <-> H+ [cytosol] + L-Asparagine [cytosol] | several | - | - | -
rxn47074_c: Cotransport of L-cysteine and H+ | 2 H+ [extracellular] + 2 L-Cysteine [extracellular] <-> 2 H+ [cytosol] + 2 L-Cysteine [cytosol] | several | - | - | -
rxn05226_c: D-Glucose Transport Via Pep:Pyr Pts | D-Glucose [extracellular] + Phosphoenolpyruvate [cytosol] -> Pyruvate [cytosol] + D-glucose-6-phosphate [cytosol] | several | - | - | -
rxn27379_c: sodium independent glutamine/arginine exchange | L-Arginine [extracellular] + L-Glutamine [extracellular] <-> L-Arginine [cytosol] + L-Glutamine [cytosol] | several | - | - | -
rxn46214_c: Cotransport of L-leucine and H+ | 2 H+ [extracellular] + 2 L-Leucine [extracellular] <-> 2 H+ [cytosol] + 2 L-Leucine [cytosol] | several | - | - | -
rxn42058_c: Cotransport of L-glycine and H+ | 2 Glycine [extracellular] + 2 H+ [extracellular] <-> 2 Glycine [cytosol] + 2 H+ [cytosol] | several | - | - | -
rxn09865_c: aspartate-glutamate peroxisomal shuttle | L-Glutamate [extracellular] + L-Aspartate [extracellular] <-> L-Glutamate [cytosol] + L-Aspartate [cytosol] | several | - | - | -
rxn32502_c: - | L-Glutamate [extracellular] + L-Proline [extracellular] <-> L-Glutamate [cytosol] + L-Proline [cytosol] | several | - | - | -
rxn05663_c: Trans-Rxnbwi-115637.Ce.Maizeexp.Trp_Trp | L-Tryptophan [extracellular] + H+ [extracellular] <-> L-Tryptophan [cytosol] + H+ [cytosol] | several | 2.A.3.1.- | - | -
rxn40745_c: Cotransport of L-phenylalanine and H+ | 2 L-Phenylalanine [extracellular] + 2 H+ [extracellular] <-> 2 L-Phenylalanine [cytosol] + 2 H+ [cytosol] | several | - | - | -
rxn05169_c: Atp Phosphohydrolase (Polar-Amino-Acid-Importing) | L-Threonine [extracellular] + H2O [extracellular] + ATP [cytosol] -> ADP [cytosol] + Phosphate [cytosol] + H+ [cytosol] + L-Threonine [cytosol] | several | 3.6.3.21 | - | -
rxn05468_c: Trans-Rxnavi-26568.Ce | O2 [extracellular] <-> O2 [cytosol] | several | - | - | -
rxn47859_c: Cotransport of L-alanine and H+ | 2 L-Alanine [extracellular] + 2 H+ [extracellular] <-> 2 L-Alanine [cytosol] + 2 H+ [cytosol] | several | - | - | -
rxn05301_c: Trans-Rxnbwi-115637.Ce.Maizeexp.Tyr_Tyr | L-Tyrosine [extracellular] + H+ [extracellular] <-> H+ [cytosol] + L-Tyrosine [cytosol] | several | 2.A.3.1.- | - | -
rxn42988_c: Cotransport of L-serine and H+ | 2 L-Serine [extracellular] + 2 H+ [extracellular] <-> 2 L-Serine [cytosol] + 2 H+ [cytosol] | several | - | - | -